KBase model GCF_000284335.1: Inorganic Ion Transport and Metabolism
Organism: Caldisericum exile AZM16c01
7 reactions and 11 genes.
The model file names no subsystems; reactions are grouped by the subsystem or pathway that their identifiers have in BiGG, VMH, KEGG or MetaCyc, so a group may be only a fragment of its pathway.

- H2O [cytosol] + ATP [cytosol] + Cd2+ [cytosol] => ADP [cytosol] + Phosphate [cytosol] + H+ [cytosol] + Cd2+ [extracellular space]. Cadmium-translocating P-type ATPase (EC 3.6.3.3, 3.6.3.46, 3.A.3.-.-), encoded by CSE_RS00595 and CSE_RS00830.
- H2O [cytosol] + ATP [cytosol] + Fe2+ [extracellular space] => ADP [cytosol] + Phosphate [cytosol] + H+ [cytosol] + Fe2+ [cytosol]. iron (II) transport via ABC system, encoded by CSE_RS02090 and CSE_RS07185.
- H2O [cytosol] + ATP [cytosol] + Phosphate [extracellular space] <=> ADP [cytosol] + 2 Phosphate [cytosol] + H+ [cytosol]. phosphate-transporting ATPase (EC 3.6.3.27, 3.A.1.7.-, 7.3.2.1), encoded by CSE_RS02785 and CSE_RS02780 and CSE_RS02790 and CSE_RS02775.
- H2O [cytosol] + ATP [cytosol] + Zn2+ [extracellular space] => ADP [cytosol] + Phosphate [cytosol] + Zn2+ [cytosol] + H+ [cytosol]. zinc transport via ABC system (EC 3.A.1.15.-, 7.2.2.s), encoded by CSE_RS02505 and CSE_RS02495 and CSE_RS02500.
- H2O [cytosol] + ATP [cytosol] + fe3 [extracellular space] => ADP [cytosol] + Phosphate [cytosol] + H+ [cytosol] + fe3 [cytosol]. ATP phosphohydrolase (ferric-ion-transporting) (EC 3.6.3.30, 7.2.2.e), no gene assigned.
- H2O [cytosol] + ATP [cytosol] + Hg2+ [cytosol] => ADP [cytosol] + Phosphate [cytosol] + H+ [cytosol] + Hg2+ [extracellular space]. Mercury (Hg+2) ABC transporter, encoded by CSE_RS00595 and CSE_RS00830.
- Sulfate + H+ => 2 O2 + H2S in the cytosol. Hydrogen sulfide oxidation, no gene assigned.